Lactobacillus paracasei subsp. paracasei ATCC 25302 (Tjmoutinho/Lactobacillus): Butanoate metabolism
Organism: Lacticaseibacillus paracasei subsp. paracasei ATCC 25302 = DSM 5622 = JCM 8130
3 reactions and 3 genes.
The model file names no subsystems; reactions are grouped by the subsystem or pathway that their identifiers have in BiGG, VMH, KEGG or MetaCyc, so a group may be only a fragment of its pathway.

1. (R)-Acetoin racemase (rxn02115_c), EC 5.1.2.4
   ACTN ⇌ (S)-Acetoin  (cytosol)
   Genes: 525337_._3_._peg_._871

2. rxn02527 (rxn02527_c), EC 1.1.1.-
   NADH + H+ + Butanal ⇌ NAD + n-Butanol  (cytosol)
   Genes: 525337_._3_._peg_._1316

3. Acetoacetate:CoA ligase (AMP-forming) (rxn00988_c), EC 6.2.1.16
   ATP + CoA + Acetoacetate → PPi + AMP + H+ + Acetoacetyl-CoA  (cytosol)
   Genes: 525337_._3_._peg_._1264

Genes: 525337_._3_._peg_._871, 525337_._3_._peg_._1316, 525337_._3_._peg_._1264